Cardiolipin Biosynthesis CL(16:0/18:0/18:1(9Z)/18:1(11Z)) (SMP0068578, PW069591)

Organism: Mus musculus
Category: Metabolite Pathway / Metabolic
Propagated by homology from SMP0027129

Summary:
Cardiolipin (CL) is an important component of the inner mitochondrial membrane where it constitutes about 20% of the total lipid composition. It is essential for the optimal function of numerous enzymes that are involved in mitochondrial energy metabolism (Wikipedia). Cardiolipin biosynthesis occurs mainly in the mitochondria, but there also exists an alternative synthesis route for CDP-diacylglycerol that takes place in the endoplasmic reticulum. This second route may supplement this pathway. All membrane-localized enzymes are coloured dark green in the image. First, dihydroxyacetone phosphate (or glycerone phosphate) from glycolysis is used by the cytosolic enzyme glycerol-3-phosphate dehydrogenase [NAD(+)] to synthesize sn-glycerol 3-phosphate. Second, the mitochondrial outer membrane enzyme glycerol-3-phosphate acyltransferase esterifies an acyl-group to the sn-1 position of sn-glycerol 3-phosphate to form 1-acyl-sn-glycerol 3-phosphate (lysophosphatidic acid or LPA). Third, the enzyme 1-acyl-sn-glycerol-3-phosphate acyltransferase converts LPA into phosphatidic acid (PA or 1,2-diacyl-sn-glycerol 3-phosphate) by esterifying an acyl-group to the sn-2 position of the glycerol backbone. PA is then transferred to the inner mitochondrial membrane to continue cardiolipin synthesis. Fourth, magnesium-dependent phosphatidate cytidylyltransferase catalyzes the conversion of PA into CDP-diacylglycerol. Fifth, CDP-diacylglycerol--glycerol-3-phosphate 3-phosphatidyltransferase synthesizes phosphatidylglycerophosphate (PGP). Sixth, phosphatidylglycerophosphatase and protein-tyrosine phosphatase dephosphorylates PGP to form phosphatidylglycerol (PG). Last, cardiolipin synthase catalyzes the synthesis of cardiolipin by transferring a phosphatidyl group from a second CDP-diacylglycerol to PG. It requires a divalent metal cation cofactor.

Proteins:
Glycerol-3-phosphate acyltransferase 1, mitochondrial (Gpam, Q61586); Phosphatidylglycerophosphatase and protein-tyrosine phosphatase 1 (Ptpmt1, Q66GT5); CDP-diacylglycerol--glycerol-3-phosphate 3-phosphatidyltransferase, mitochondrial (Pgs1, Q8BHF7); Phosphatidate cytidylyltransferase 2 (Cds2, Q99L43); 1-acyl-sn-glycerol-3-phosphate acyltransferase epsilon (Agpat5, Q9D1E8); Cardiolipin synthase (CMP-forming) (Crls1, Q80ZM8); Glycerol-3-phosphate dehydrogenase [NAD(+)], cytoplasmic (Gpd1, P13707)

Metabolites:
CDP-DG(16:0/18:0); CDP-DG(18:1(9Z)/18:1(11Z)); CL(16:0/18:0/18:1(9Z)/18:1(11Z)); Coenzyme A; Cytidine monophosphate; Cytidine triphosphate; Dihydroxyacetone phosphate; Glycerol 3-phosphate; Hydrogen Ion; LPA(16:0/0:0); NAD; NADH; PA(16:0/18:0); PG(16:0/18:0); PGP(16:0/18:0); Palmityl-CoA; Phosphate; Pyrophosphate; Stearoyl-CoA; Water

Reactions:
1. NADH + Dihydroxyacetone phosphate + Hydrogen Ion => NAD + Glycerol 3-phosphate; catalysed by Glycerol-3-phosphate dehydrogenase [NAD(+)], cytoplasmic (Gpd1)
2. Palmityl-CoA + Glycerol 3-phosphate => Coenzyme A + LPA(16:0/0:0); catalysed by Glycerol-3-phosphate acyltransferase 1, mitochondrial (Gpam)
3. Stearoyl-CoA + LPA(16:0/0:0) => Coenzyme A + PA(16:0/18:0); catalysed by 1-acyl-sn-glycerol-3-phosphate acyltransferase epsilon (Agpat5)
4. Transport: PA(16:0/18:0) [Mitochondrial Outer Membrane] => PA(16:0/18:0) [Mitochondrial Inner Membrane]
5. Cytidine triphosphate + PA(16:0/18:0) => CDP-DG(16:0/18:0) + Pyrophosphate; catalysed by Phosphatidate cytidylyltransferase 2 (Cds2); EC 2.7.7.41
6. CDP-DG(16:0/18:0) + Glycerol 3-phosphate => Cytidine monophosphate + PGP(16:0/18:0); catalysed by CDP-diacylglycerol--glycerol-3-phosphate 3-phosphatidyltransferase, mitochondrial (Pgs1); EC 2.7.8.5
7. Water + PGP(16:0/18:0) => PG(16:0/18:0) + Phosphate; catalysed by Phosphatidylglycerophosphatase and protein-tyrosine phosphatase 1 (Ptpmt1)
8. CDP-DG(18:1(9Z)/18:1(11Z)) + PG(16:0/18:0) => Cytidine monophosphate + CL(16:0/18:0/18:1(9Z)/18:1(11Z)); catalysed by Cardiolipin synthase (CMP-forming) (Crls1)

Linked pathways:
Glycolysis via Dihydroxyacetone phosphate

References:
PMID 22409430